Cardiolipin Biosynthesis CL(18:2(9Z,12Z)/20:5(5Z,8Z,11Z,14Z,17Z)/18:4(6Z,9Z,12Z,15Z)/20:3(11Z,14Z,17Z)) (SMP0658448)

Organism: Rattus norvegicus
Category: Metabolite Pathway / Metabolic

Description
Cardiolipin (CL) is an important component of the inner mitochondrial membrane where it constitutes about 20% of the total lipid composition. It is essential for the optimal function of numerous enzymes that are involved in mitochondrial energy metabolism (Wikipedia). Cardiolipin biosynthesis occurs mainly in the mitochondria, but there also exists an alternative synthesis route for CDP-diacylglycerol that takes place in the endoplasmic reticulum. This second route may supplement this pathway. All membrane-localized enzymes are coloured dark green in the image. First, dihydroxyacetone phosphate (or glycerone phosphate) from glycolysis is used by the cytosolic enzyme glycerol-3-phosphate dehydrogenase [NAD(+)] to synthesize sn-glycerol 3-phosphate. Second, the mitochondrial outer membrane enzyme glycerol-3-phosphate acyltransferase esterifies an acyl-group to the sn-1 position of sn-glycerol 3-phosphate to form 1-acyl-sn-glycerol 3-phosphate (lysophosphatidic acid or LPA). Third, the enzyme 1-acyl-sn-glycerol-3-phosphate acyltransferase converts LPA into phosphatidic acid (PA or 1,2-diacyl-sn-glycerol 3-phosphate) by esterifying an acyl-group to the sn-2 position of the glycerol backbone. PA is then transferred to the inner mitochondrial membrane to continue cardiolipin synthesis. Fourth, magnesium-dependent phosphatidate cytidylyltransferase catalyzes the conversion of PA into CDP-diacylglycerol. Fifth, CDP-diacylglycerol--glycerol-3-phosphate 3-phosphatidyltransferase synthesizes phosphatidylglycerophosphate (PGP). Sixth, phosphatidylglycerophosphatase and protein-tyrosine phosphatase dephosphorylates PGP to form phosphatidylglycerol (PG). Last, cardiolipin synthase catalyzes the synthesis of cardiolipin by transferring a phosphatidyl group from a second CDP-diacylglycerol to PG. It requires a divalent metal cation cofactor.

References
PMID 15057822, PMID 22673903, PMID 15489334, PMID 15632090